blankName (saracardoso/Metabolic_Models): Fatty acid desaturation (even-chain)
Organism: Homo sapiens
12 reactions and 6 genes.

1. MAR02281, EC 1.14.19.1
   H+ + myristoyl-CoA + NADPH + O2 -> (9E)-tetradecenoyl-CoA + 2 H2O + NADP+  (cytosol)
   Genes: SCD or SCD5

2. MAR02282, EC 1.14.19.1
   H+ + myristoyl-CoA + NADPH + O2 -> (7Z)-tetradecenoyl-CoA + 2 H2O + NADP+  (cytosol)
   Genes: SCD or SCD5

3. MAR02284, EC 1.14.19.1
   H+ + myristoyl-CoA + NADPH + O2 -> 5-tetradecenoyl-CoA + 2 H2O + NADP+  (cytosol)
   Genes: SCD or SCD5

4. MAR02286, EC 1.14.19.1
   H+ + NADPH + O2 + palmitoyl-CoA -> 2 H2O + NADP+ + palmitoleoyl-CoA  (cytosol)
   Genes: SCD or SCD5

5. MAR02287, EC 1.14.19.1
   H+ + NADPH + O2 + palmitoyl-CoA -> 7-hexadecenoyl-CoA + 2 H2O + NADP+  (cytosol)
   Genes: SCD or SCD5

6. MAR02292, EC 1.14.19.1
   H+ + NADPH + O2 + stearoyl-CoA -> (13Z)-octadecenoyl-CoA + 2 H2O + NADP+  (cytosol)
   Genes: SCD or SCD5

7. MAR02293, EC 1.14.19.1
   H+ + NADPH + O2 + stearoyl-CoA -> cis-vaccenoyl-CoA + 2 H2O + NADP+  (cytosol)
   Genes: SCD or SCD5

8. MAR02294, EC 1.14.19.1
   H+ + NADPH + O2 + stearoyl-CoA -> 2 H2O + NADP+ + oleoyl-CoA  (cytosol)
   Genes: SCD or SCD5 or FADS6 Closed in the default model.

9. MAR02359, EC 1.14.19.-
   H+ + NADPH + O2 + oleoyl-CoA -> (6Z,9Z)-octadecadienoyl-CoA + 2 H2O + NADP+  (cytosol)
   Genes: FADS2 or FADS1 or FADS3

10. MAR02295, EC 1.14.19.1
   H+ + NADPH + O2 + stearoyl-CoA -> (9E)-octadecenoyl-CoA + 2 H2O + NADP+  (cytosol)
   Genes: SCD or SCD5

11. MAR02296, EC 1.14.19.1
   H+ + NADPH + O2 + stearoyl-CoA -> (7Z)-octadecenoyl-CoA + 2 H2O + NADP+  (cytosol)
   Genes: SCD or SCD5

12. MAR02365, EC 1.14.19.-
   (8Z,11Z)-eicosadienoyl-CoA + H+ + NADPH + O2 -> (5Z,8Z,11Z)-eicosatrienoyl-CoA + 2 H2O + NADP+  (cytosol)
   Genes: FADS2 or FADS1 or FADS3